SRR9219897.asm1 (Gibbons-Lab/2021_microbiome_course_data): Glutamate metabolism
Organism: an organism or community that the file does not name
8 reactions and 14 genes.
The model file names no subsystems; reactions are grouped by the subsystem or pathway that their identifiers have in BiGG, VMH, KEGG or MetaCyc, so a group may be only a fragment of its pathway.

reaction | equation | compartment | EC | gene rule | PMID
Glutaminase | L-Glutamine + H2O → L-Glutamate + Ammonium | periplasm | 1.4.1.13, 1.4.7.1, 3.5.1.2, 3.5.1.38, 4.3.3.6, 6.3.4.2, 6.3.5.2, 6.3.5.4, 6.3.5.5 | k141_242_4 | -
UDP N acetylglucosamine diphosphorylase | N-Acetyl-D-glucosamine 1-phosphate + H+ + UTP ⇌ Diphosphate + UDP-N-acetyl-D-galactosamine | cytosol | 2.7.7.23 | k141_254_20 | -
Glutamine synthetase | ATP + L-Glutamate + Ammonium → ADP + L-Glutamine + H+ + Phosphate | cytosol | 6.3.1.2 | k141_565_8 | -
Glutaminase | L-Glutamine + H2O → L-Glutamate + Ammonium | cytosol | 1.4.1.13, 1.4.7.1, 3.5.1.2, 3.5.1.38, 4.3.3.6, 6.3.4.2, 6.3.5.2, 6.3.5.4, 6.3.5.5 | k141_1317_23 or k141_1349_8 or k141_1349_9 or k141_242_4 or k141_449_13 or k141_639_51 or k141_82_27 | -
Glutamate dehydrogenase  NAD | L-Glutamate + H2O + NAD+ ⇌ 2-Oxoglutarate + H+ + NADH + Ammonium | cytosol | 1.4.1.2, 1.4.1.3, 1.4.1.4 | k141_1407_2 | -
Glutamate dehydrogenase (NADP) | L-Glutamate + H2O + NADP+ ⇌ 2-Oxoglutarate + H+ + NADPH + Ammonium | cytosol | 1.4.1.13, 1.4.1.3, 1.4.1.4 | k141_1407_2 | -
Glutamate synthase  NADH2 | 2-Oxoglutarate + L-Glutamine + H+ + NADH → 2 L-Glutamate + NAD+ | cytosol | 1.4.1.14 | k141_133_4 or k141_623_157 or k141_639_51 | -
Glutamate synthase (NADPH) | 2-Oxoglutarate + L-Glutamine + H+ + NADPH → 2 L-Glutamate + NADP+ | cytosol | 1.4.1.13 | k141_256_16 or k141_623_157 or k141_639_51 or k141_952_57 | -